Cardiolipin Biosynthesis CL(i-13:0/a-17:0/i-14:0/18:2(9Z,11Z))[rac] (PW434198)

Organism: Mus musculus
Category: Metabolic
Propagated by homology from PW374166

Description
Cardiolipin (CL) is an important component of the inner mitochondrial membrane where it constitutes about 20% of the total lipid composition. It is essential for the optimal function of numerous enzymes that are involved in mitochondrial energy metabolism (Wikipedia). Cardiolipin biosynthesis occurs mainly in the mitochondria, but there also exists an alternative synthesis route for CDP-diacylglycerol that takes place in the endoplasmic reticulum. This second route may supplement this pathway. All membrane-localized enzymes are coloured dark green in the image. First, dihydroxyacetone phosphate (or glycerone phosphate) from glycolysis is used by the cytosolic enzyme glycerol-3-phosphate dehydrogenase [NAD(+)] to synthesize sn-glycerol 3-phosphate. Second, the mitochondrial outer membrane enzyme glycerol-3-phosphate acyltransferase esterifies an acyl-group to the sn-1 position of sn-glycerol 3-phosphate to form 1-acyl-sn-glycerol 3-phosphate (lysophosphatidic acid or LPA). Third, the enzyme 1-acyl-sn-glycerol-3-phosphate acyltransferase converts LPA into phosphatidic acid (PA or 1,2-diacyl-sn-glycerol 3-phosphate) by esterifying an acyl-group to the sn-2 position of the glycerol backbone. PA is then transferred to the inner mitochondrial membrane to continue cardiolipin synthesis. Fourth, magnesium-dependent phosphatidate cytidylyltransferase catalyzes the conversion of PA into CDP-diacylglycerol. Fifth, CDP-diacylglycerol--glycerol-3-phosphate 3-phosphatidyltransferase synthesizes phosphatidylglycerophosphate (PGP). Sixth, phosphatidylglycerophosphatase and protein-tyrosine phosphatase dephosphorylates PGP to form phosphatidylglycerol (PG). Last, cardiolipin synthase catalyzes the synthesis of cardiolipin by transferring a phosphatidyl group from a second CDP-diacylglycerol to PG. It requires a divalent metal cation cofactor.

Reactions among these elements
1. Dihydroxyacetone phosphate + NADH => Glycerol 3-phosphate + NAD; enzyme: Glycerol-3-phosphate dehydrogenase [NAD(+)], cytoplasmic (Gpd1)
2. Isotridecanoyl-CoA + Glycerol 3-phosphate => Coenzyme A + LysoPA(i-13:0/0:0); enzyme: Glycerol-3-phosphate acyltransferase
3. LysoPA(i-13:0/0:0) + Anteisoheptadecanoyl-CoA => PA(i-13:0/a-17:0) + Coenzyme A; enzyme: 1-Acyl-sn-glycerol-3-phosphate acyltransferase epsilon
4. Cytidine triphosphate + PA(i-13:0/a-17:0) => Pyrophosphate + CDP-DG(i-13:0/a-17:0); enzyme: Phosphatidate cytidylyltransferase 2
5. CDP-DG(i-13:0/a-17:0) + Glycerol 3-phosphate => PGP(i-13:0/a-17:0) + Cytidine monophosphate; enzyme: CDP-diacylglycerol--glycerol-3-phosphate 3-phosphatidyltransferase, mitochondrial

Proteins
Glycerol-3-phosphate dehydrogenase [NAD(+)], cytoplasmic (Gpd1, P13707); Glycerol-3-phosphate dehydrogenase [NAD(+)], cytoplasmic (Gpd1, Q5DTS5); 1-Acyl-sn-glycerol-3-phosphate acyltransferase epsilon (Agpat5, Q9D1E8); 1-acyl-sn-glycerol-3-phosphate acyltransferase epsilon (Agpat5, Q8CGN6); Phosphatidate cytidylyltransferase 2 (Cds2, Q99L43); Phosphatidate cytidylyltransferase 2 (Cds2, Q6NSU1); CDP-diacylglycerol--glycerol-3-phosphate 3-phosphatidyltransferase, mitochondrial (Pgs1, Q8BHF7); CDP-diacylglycerol--glycerol-3-phosphate 3-phosphatidyltransferase, mitochondrial (Pgs1, Q8R4R7); Phosphatidylglycerophosphatase and protein-tyrosine phosphatase 1 (Ptpmt1, Q66GT5); Phosphatidylglycerophosphatase and protein-tyrosine phosphatase 1 (Ptpmt1, Q9D622); Glycerol-3-phosphate acyltransferase; Cardiolipin synthase

Genes in the diagram
Gpam, Crls1

Metabolites
Anteisoheptadecanoyl-CoA; CDP-DG(i-13:0/a-17:0); CDP-DG(i-14:0/18:2(9Z,11Z)); Coenzyme A; Cytidine monophosphate; Cytidine triphosphate; Dihydroxyacetone phosphate; Glycerol 3-phosphate; Hydrogen Ion; Isotridecanoyl-CoA; LysoPA(i-13:0/0:0); NAD; NADH; PA(i-13:0/a-17:0); PG(16:0/16:0); PGP(i-13:0/a-17:0); Phosphate; Pyrophosphate; Water